Model Exported from COBRA Toolbox (pwendering/COMMIT): Reactions with no subsystem (part 4 of 8)
Organism: an organism or community that the file does not name
1636 reactions and 866 genes.

- H+ + FAD + Isobutyryl-CoA => FADH2 + 2-Methylprop-2-enoyl-CoA in the cytosol. MNXR95319_c, encoded by Soil522|Soil522.peg.4712 or Soil522|Soil522.peg.2110.
- CoA + 3-Methyl-2-oxobutanoate + 4 Oxidized ferredoxin <=> H+ + CO2 + Isobutyryl-CoA + 4 Reduced ferredoxin in the cytosol. MNXR110859_c, encoded by Soil522|Soil522.peg.1120.
- H+ + 2-C-methyl-D-erythritol 2,4-cyclodiphosphate + 4 Reduced ferredoxin => H2O + 1-hydroxy-2-methyl-2-(E)-butenyl 4-diphosphate + 4 Oxidized ferredoxin in the cytosol. MNXR112205_c, encoded by Soil522|Soil522.peg.2558.
- 2 H+ + CO2 + Acetyl-CoA + 4 Reduced ferredoxin <=> CoA + Pyruvate + 4 Oxidized ferredoxin in the cytosol. MNXR103066_c, encoded by Soil522|Soil522.peg.1120 or Soil522|Soil522.peg.1121.
- 3 H2O + 2 Selenide + 12 Oxidized ferredoxin <=> 8 H+ + selenite + 12 Reduced ferredoxin in the cytosol. MNXR104324_c, encoded by Soil522|Soil522.peg.1172.
- CoA + 4-Methyl-2-oxopentanoate + 4 Oxidized ferredoxin <=> H+ + CO2 + Isovaleryl-CoA + 4 Reduced ferredoxin in the cytosol. MNXR112099_c, encoded by Soil522|Soil522.peg.1120.
- CoA + (S)-3-Methyl-2-oxopentanoate + 4 Oxidized ferredoxin <=> H+ + CO2 + (S)-2-Methylbutanoyl-CoA + 4 Reduced ferredoxin in the cytosol. MNXR112100_c, encoded by Soil522|Soil522.peg.1120.
- (S)-2-Methylbutanoyl-CoA + 2 an oxidized unknown electron carrier <=> Reduced acceptor + Trans-2-Methylbut-2-enoyl-CoA in the cytosol. MNXR108000_c, encoded by Soil522|Soil522.peg.4712 or Soil522|Soil522.peg.2110.
- H2O + D-Glyceraldehyde + 2 an oxidized unknown electron carrier <=> (R)-Glycerate + Reduced acceptor in the cytosol. MNXR113680_c, encoded by Soil522|Soil522.peg.1190.
- (R)-Glycerate + ATP => H+ + 3-Phospho-D-glycerate + ADP in the cytosol. MNXR100328_c, encoded by Soil522|Soil522.peg.3674.
- 3-Phospho-D-glycerate + NAD+ => H+ + NADH + 3-Phosphohydroxypyruvate in the cytosol. MNXR102527_c, encoded by Soil522|Soil522.peg.1487 or Soil522|Soil522.peg.236.
- 3 Phosphoglycerate + NAD+ <=> H+ + NADH + 3-Phosphohydroxypyruvate in the cytosol. MNXR132639_c, encoded by Soil522|Soil522.peg.1487 or Soil522|Soil522.peg.1906 or Soil522|Soil522.peg.236.
- 3-Phospho-D-glyceroyl phosphate + ADP <=> 3-Phospho-D-glycerate + ATP in the cytosol. MNXR102538_c, encoded by Soil522|Soil522.peg.3406.
- D-Glycerate 2-phosphate <=> 3-Phospho-D-glycerate in the cytosol. MNXR102547_c, encoded by Soil522|Soil522.peg.33 or Soil522|Soil522.peg.5434.
- (R)-Glycerate + ATP => H+ + D-Glycerate 2-phosphate + ADP in the cytosol. MNXR100329_c, encoded by Soil522|Soil522.peg.3674.
- D-Glycerate 2-phosphate <=> H2O + Phosphoenolpyruvate in the cytosol. MNXR97932_c, encoded by Soil522|Soil522.peg.3403.
- Dihydroxyacetone + Phosphoenolpyruvate => Pyruvate + Dihydroxyacetone phosphate in the cytosol. MNXR97364_c, encoded by Soil522|Soil522.peg.3411 and Soil522|Soil522.peg.4851.
- CoA + Pyruvate + NAD+ => NADH + CO2 + Acetyl-CoA in the cytosol. MNXR102425_c, encoded by (Soil522|Soil522.peg.2003 and Soil522|Soil522.peg.2004 and Soil522|Soil522.peg.2005) or (Soil522|Soil522.peg.2002 and Soil522|Soil522.peg.2003 and Soil522|Soil522.peg.2004 and Soil522|Soil522.peg.2005).
- H+ + Malonyl-[acyl-carrier protein] + Acetyl-CoA => CoA + Acetoacetyl-ACP + CO2 in the cytosol. MNXR100913_c, encoded by Soil522|Soil522.peg.1004 or Soil522|Soil522.peg.1008 or (Soil522|Soil522.peg.1004 and Soil522|Soil522.peg.1008).
- 14 H+ + Acetoacetyl-ACP + 4 Malonyl-[acyl-carrier protein] + 10 NADPH => 4 CO2 + 5 H2O + 10 NADP+ + Dodecanoyl-ACP (n-C12:0ACP) + 4 Acyl carrier protein in the cytosol. MNXR96378_c, encoded by Soil522|Soil522.peg.4051 or (Soil522|Soil522.peg.4051 and Soil522|Soil522.peg.547).
- 2 H+ + Malonyl-[acyl-carrier protein] + NADPH + Dodecanoyl-ACP (n-C12:0ACP) => CO2 + Cis-tetradec-7-enoyl-[acyl-carrier protein] (n-C14:1) + H2O + NADP+ + Acyl carrier protein in the cytosol. MNXR99417_c, encoded by Soil522|Soil522.peg.3485 or (Soil522|Soil522.peg.291 and Soil522|Soil522.peg.3485).
- H+ + Cis-tetradec-7-enoyl-[acyl-carrier protein] (n-C14:1) + Phosphate => Tetradecanoyl-phosphate (n-C14:1) + Acyl carrier protein in the cytosol. MNXR95397_c, encoded by Soil522|Soil522.peg.1003 or Soil522|Soil522.peg.1007.
- 2 H+ + Malonyl-[acyl-carrier protein] + NADPH + Dodecanoyl-ACP (n-C12:0ACP) => CO2 + NADP+ + (R)-3-Hydroxytetradecanoyl-[acyl-carrier protein] + Acyl carrier protein in the cytosol. MNXR100914_c, encoded by Soil522|Soil522.peg.4051 or (Soil522|Soil522.peg.1004 and Soil522|Soil522.peg.1008) or (Soil522|Soil522.peg.4051 and Soil522|Soil522.peg.547) or (Soil522|Soil522.peg.1004 and Soil522|Soil522.peg.1006 and Soil522|Soil522.peg.1008) or (Soil522|Soil522.peg.1004 and Soil522|Soil522.peg.1008 and Soil522|Soil522.peg.291).
- 17 H+ + Acetoacetyl-ACP + 5 Malonyl-[acyl-carrier protein] + 12 NADPH => 5 CO2 + 6 H2O + 12 NADP+ + Myristoyl-ACP (n-C14:0ACP) + 5 Acyl carrier protein in the cytosol. MNXR96380_c, encoded by Soil522|Soil522.peg.2432 or Soil522|Soil522.peg.4051 or (Soil522|Soil522.peg.4051 and Soil522|Soil522.peg.547).
- 2 H+ + Malonyl-[acyl-carrier protein] + NADPH + Myristoyl-ACP (n-C14:0ACP) => CO2 + R-3-hydroxypalmitoyl-[acyl-carrier protein] + NADP+ + Acyl carrier protein in the cytosol. MNXR100926_c, encoded by Soil522|Soil522.peg.3485 or (Soil522|Soil522.peg.291 and Soil522|Soil522.peg.3485).
- 16 H+ + Acetoacetyl-ACP + 5 Malonyl-[acyl-carrier protein] + 11 NADPH => 5 CO2 + Cis-tetradec-7-enoyl-[acyl-carrier protein] (n-C14:1) + 6 H2O + 11 NADP+ + 5 Acyl carrier protein in the cytosol. MNXR96381_c, encoded by Soil522|Soil522.peg.4051.
- 20 H+ + Acetoacetyl-ACP + 6 Malonyl-[acyl-carrier protein] + 14 NADPH => 6 CO2 + 7 H2O + Palmitoyl-ACP (n-C16:0ACP) + 14 NADP+ + 6 Acyl carrier protein in the cytosol. MNXR96386_c, encoded by Soil522|Soil522.peg.2432 or Soil522|Soil522.peg.4051 or (Soil522|Soil522.peg.4051 and Soil522|Soil522.peg.547).
- 19 H+ + Acetoacetyl-ACP + 6 Malonyl-[acyl-carrier protein] + 13 NADPH => 6 CO2 + 7 H2O + 13 NADP+ + Cis-hexadec-9-enoyl-[acyl-carrier protein] (n-C16:1) + 6 Acyl carrier protein in the cytosol. MNXR96391_c, encoded by Soil522|Soil522.peg.4051.
- 23 H+ + Acetoacetyl-ACP + 7 Malonyl-[acyl-carrier protein] + 16 NADPH => 7 CO2 + 8 H2O + Octadecanoyl-ACP (n-C18:0ACP) + 16 NADP+ + 7 Acyl carrier protein in the cytosol. MNXR96395_c, encoded by Soil522|Soil522.peg.2432.
- 22 H+ + Acetoacetyl-ACP + 7 Malonyl-[acyl-carrier protein] + 15 NADPH => 7 CO2 + 8 H2O + 15 NADP+ + Cis-octadec-11-enoyl-[acyl-carrier protein] (n-C18:1) + 7 Acyl carrier protein in the cytosol. MNXR96398_c, encoded by Soil522|Soil522.peg.2432 or (Soil522|Soil522.peg.4051 and Soil522|Soil522.peg.547).
- NADP+ + R 3 Hydroxybutanoyl acyl carrier protein <=> Acetoacetyl-ACP + NADPH in the cytosol. MNXR94951_c, encoded by Soil522|Soil522.peg.2078 or Soil522|Soil522.peg.2732 or Soil522|Soil522.peg.4051 or Soil522|Soil522.peg.5343 or Soil522|Soil522.peg.1006 or Soil522|Soil522.peg.1773 or Soil522|Soil522.peg.2741 or Soil522|Soil522.peg.4716 or Soil522|Soil522.peg.4766 or Soil522|Soil522.peg.1106 or Soil522|Soil522.peg.2432 or Soil522|Soil522.peg.5823 or Soil522|Soil522.peg.291 or Soil522|Soil522.peg.5484 or Soil522|Soil522.peg.3097.
- 22 H+ + Acetyl-CoA + 8 Malonyl-CoA + 15 NADPH => 9 CoA + 8 CO2 + 7 H2O + Octadecenoate (n-C18:1) + 15 NADP+ in the cytosol. MNXR100915_c, encoded by (Soil522|Soil522.peg.1004 and Soil522|Soil522.peg.1008) or (Soil522|Soil522.peg.1004 and Soil522|Soil522.peg.1005 and Soil522|Soil522.peg.1006 and Soil522|Soil522.peg.1008 and Soil522|Soil522.peg.1214) or (Soil522|Soil522.peg.1005 and Soil522|Soil522.peg.1006 and Soil522|Soil522.peg.1008 and Soil522|Soil522.peg.3313 and Soil522|Soil522.peg.4045).
- CoA + ATP + Octadecenoate (n-C18:1) => Diphosphate + AMP + Octadecenoyl-CoA (n-C18:1CoA) in the cytosol. MNXR99168_c, encoded by Soil522|Soil522.peg.3848 or Soil522|Soil522.peg.4689 or Soil522|Soil522.peg.4775.
- Octadecenoyl-CoA (n-C18:1CoA) + H2O => H+ + CoA + Octadecenoate (n-C18:1) in the cytosol. MNXR99134_c, no gene assigned.
- 9 CoA + 8 H2O + ATP + Octadecenoate (n-C18:1) + 7 FAD + 8 NAD+ => 8 H+ + 8 NADH + Diphosphate + AMP + 9 Acetyl-CoA + 7 FADH2 in the cytosol. MNXR99246_c, encoded by Soil522|Soil522.peg.327.
- 17 H+ + Acetyl-CoA + 6 Malonyl-CoA + 12 NADPH => 7 CoA + 6 CO2 + Tetradecanoate (n-C14:0) + 5 H2O + 12 NADP+ in the cytosol. MNXR100917_c, encoded by (Soil522|Soil522.peg.1004 and Soil522|Soil522.peg.1008) or (Soil522|Soil522.peg.1004 and Soil522|Soil522.peg.1005 and Soil522|Soil522.peg.1006 and Soil522|Soil522.peg.1008 and Soil522|Soil522.peg.1214) or (Soil522|Soil522.peg.1005 and Soil522|Soil522.peg.1006 and Soil522|Soil522.peg.1008 and Soil522|Soil522.peg.3313 and Soil522|Soil522.peg.4045).
- 7 CoA + Tetradecanoate (n-C14:0) + 6 H2O + ATP + 6 FAD + 6 NAD+ => 6 H+ + 6 NADH + Diphosphate + AMP + 7 Acetyl-CoA + 6 FADH2 in the cytosol. MNXR99245_c, encoded by Soil522|Soil522.peg.327 or Soil522|Soil522.peg.4775.
- 19 H+ + Acetyl-CoA + 7 Malonyl-CoA + 13 NADPH => 8 CoA + 7 CO2 + 6 H2O + 13 NADP+ + Hexadecenoate (n-C16:1) in the cytosol. MNXR100923_c, encoded by (Soil522|Soil522.peg.1004 and Soil522|Soil522.peg.1008) or (Soil522|Soil522.peg.1004 and Soil522|Soil522.peg.1005 and Soil522|Soil522.peg.1006 and Soil522|Soil522.peg.1008 and Soil522|Soil522.peg.1214) or (Soil522|Soil522.peg.1005 and Soil522|Soil522.peg.1006 and Soil522|Soil522.peg.1008 and Soil522|Soil522.peg.3313 and Soil522|Soil522.peg.4045).
- CoA + ATP + Hexadecenoate (n-C16:1) => Diphosphate + AMP + Hexadecenoyl-CoA (n-C16:1CoA) in the cytosol. MNXR99156_c, encoded by Soil522|Soil522.peg.3848 or Soil522|Soil522.peg.4689 or Soil522|Soil522.peg.4775.
- Hexadecenoyl-CoA (n-C16:1CoA) <=> Trans-Hexadec-2-enoyl-CoA in the cytosol. MNXR96941_c, encoded by Soil522|Soil522.peg.1805.
- H2O + Trans-Hexadec-2-enoyl-CoA => (S)-3-Hydroxyhexadecanoyl-CoA in the cytosol. MNXR97892_c, encoded by Soil522|Soil522.peg.2109 or Soil522|Soil522.peg.327 or Soil522|Soil522.peg.4714.
- NAD+ + (S)-3-Hydroxyhexadecanoyl-CoA => H+ + NADH + 3-Oxohexadecanoyl-CoA in the cytosol. MNXR100548_c_2, encoded by Soil522|Soil522.peg.1805.
- CoA + 3-Oxohexadecanoyl-CoA => Acetyl-CoA + Tetradecanoyl-CoA (n-C14:0CoA) in the cytosol. MNXR95203_c, encoded by Soil522|Soil522.peg.3850 or Soil522|Soil522.peg.2108.
- 20 H+ + Acetyl-CoA + 7 Malonyl-CoA + 14 NADPH => Hexadecanoate (n-C16:0) + 8 CoA + 7 CO2 + 6 H2O + 14 NADP+ in the cytosol. MNXR100924_c, encoded by (Soil522|Soil522.peg.1004 and Soil522|Soil522.peg.1008) or (Soil522|Soil522.peg.1005 and Soil522|Soil522.peg.1006 and Soil522|Soil522.peg.1008 and Soil522|Soil522.peg.1214) or (Soil522|Soil522.peg.1005 and Soil522|Soil522.peg.1006 and Soil522|Soil522.peg.1008 and Soil522|Soil522.peg.3313 and Soil522|Soil522.peg.4045).
- Acetyl-CoA + L-Serine => CoA + O-Acetyl-L-serine in the cytosol. MNXR104275_c, encoded by Soil522|Soil522.peg.2658 or Soil522|Soil522.peg.4566.
- Thiosulfate + O-Acetyl-L-serine + Reduced thioredoxin => H+ + Sulfite + Oxidized thioredoxin + Acetate + L-Cysteine in the cytosol. MNXR95636_c, encoded by Soil522|Soil522.peg.890 or Soil522|Soil522.peg.5611 or Soil522|Soil522.peg.3534 or Soil522|Soil522.peg.4437 or Soil522|Soil522.peg.3989.
- H+ + Thiosulfate + O Acetyl L homoserine + 2 Reduced thioredoxin <=> 3 Sulfite + 2 Oxidized thioredoxin + Acetate + L-Homocysteine in the cytosol. MNXR138033_c, encoded by Soil522|Soil522.peg.1724 or Soil522|Soil522.peg.3490 or Soil522|Soil522.peg.1723.
- Thiosulfate + 2 a menaquinol <=> 3 Sulfite + 2 a menaquinone + hydrogen sulfide in the cytosol. MNXR113515_c, encoded by Soil522|Soil522.peg.2092 or Soil522|Soil522.peg.2104.
- O-Succinyl-L-homoserine + hydrogen sulfide <=> H+ + Succinate + L-Homocysteine in the cytosol. MNXR138828_c, encoded by Soil522|Soil522.peg.1724 or Soil522|Soil522.peg.3490 or Soil522|Soil522.peg.1723.
- 5 Methyltetrahydropteroyltri L glutamate + L-Homocysteine <=> Tetrahydropteroyltri L glutamate + L-Methionine in the cytosol. MNXR138611_c, encoded by Soil522|Soil522.peg.2128.
- S-Adenosyl-L-methionine + Tetrahydropteroyltri L glutamate => H+ + S-Adenosyl-L-homocysteine + 5 Methyltetrahydropteroyltri L glutamate in the cytosol. MNXR136766_c, encoded by Soil522|Soil522.peg.2128.
- 2 H+ + Cobalt precorrin 2 + S-Adenosyl-L-methionine <=> S-Adenosyl-L-homocysteine + Cobalt precorrin 3 in the cytosol. MNXR96832_c, encoded by Soil522|Soil522.peg.3080.
- S-Adenosyl-L-homocysteine + H2O => Adenosine + L-Homocysteine in the cytosol. MNXR138021_c, encoded by Soil522|Soil522.peg.1327.
- 2 S-Adenosyl-L-methionine + L-Homocysteine => H+ + S-Adenosyl-L-homocysteine + L-Methionine in the cytosol. MNXR138506_c, encoded by Soil522|Soil522.peg.951.
- 4 S-Adenosyl-L-methionine + tRNA containing 6-isopentenyladenosine + Sulfur donor <=> S-Adenosyl-L-homocysteine + 5'-Deoxyadenosine + L-Methionine + 2-Methylthio-N6-dimethylallyladenine in tRNA in the cytosol. MNXR113966_c, encoded by Soil522|Soil522.peg.1125.
- 2 S-Adenosyl-L-methionine + 2-Thio-N6-dimethylallyladenine in tRNA <=> S-Adenosyl-L-homocysteine + 2-Methylthio-N6-dimethylallyladenine in tRNA in the cytosol. MNXR113968_c, encoded by Soil522|Soil522.peg.1125.
- 2 S-Adenosyl-L-methionine + Reduced acceptor + cobalt-factor III <=> S-Adenosyl-L-homocysteine + Cobalt precorrin 4 + 2 an oxidized unknown electron carrier in the cytosol. MNXR114872_c, encoded by Soil522|Soil522.peg.3074.
- D-Gluconate + 2 an oxidized unknown electron carrier => 2-Dehydro-D-gluconate + a reduced unknown electron carrier in the cytosol. MNXR115915_c, encoded by Soil522|Soil522.peg.2378.
- cobalt-factor III + a reduced unknown electron carrier => Cobalt precorrin 3 + 2 an oxidized unknown electron carrier in the cytosol. MNXR118611_c, encoded by Soil522|Soil522.peg.3074.
- H+ + NADPH + 2 an oxidized unknown electron carrier <=> NADP+ + a reduced unknown electron carrier in the cytosol. MNXR116083_c, encoded by Soil522|Soil522.peg.5821 or Soil522|Soil522.peg.3461 or Soil522|Soil522.peg.3457 or Soil522|Soil522.peg.923.
- 2 S-Adenosyl-L-methionine + cobalt-factor III + a reduced unknown electron carrier => S-Adenosyl-L-homocysteine + Cobalt precorrin 4 + 2 an oxidized unknown electron carrier in the cytosol. MNXR118610_c, encoded by Soil522|Soil522.peg.3074.
- H2O + D-Glyceraldehyde + 2 an oxidized unknown electron carrier => H+ + (R)-Glycerate + a reduced unknown electron carrier in the cytosol. MNXR115936_c, encoded by Soil522|Soil522.peg.3690 or Soil522|Soil522.peg.3663 or Soil522|Soil522.peg.4692 or Soil522|Soil522.peg.1453 or Soil522|Soil522.peg.2863.
- Hydrogen peroxide + a reduced unknown electron carrier => 2 H2O + 2 an oxidized unknown electron carrier in the cytosol. MNXR122418_c, encoded by Soil522|Soil522.peg.5695.
- L-Cysteine-Desulfurase-persulfide + a reduced unknown electron carrier + Adenylated-ThiS-Proteins => 2 H+ + AMP + Cysteine-Desulfurase-L-cysteine + 2 an oxidized unknown electron carrier + Thiocarboxyadenylated-ThiS-Proteins in the cytosol. MNXR117663_c, encoded by Soil522|Soil522.peg.1347.
- Cysteine-Desulfurase-L-cysteine + L-Cysteine => L-Cysteine-Desulfurase-persulfide + 2 L-Alanine in the cytosol. MNXR123163_c, encoded by Soil522|Soil522.peg.1347 or Soil522|Soil522.peg.3741.
- L-Cysteine-Desulfurase-persulfide + an unsulfurated <=> Cysteine-Desulfurase-L-cysteine + a sulfurated in the cytosol. MNXR117646_c, encoded by Soil522|Soil522.peg.4687.
- L-Alanine + Glyoxylate <=> Pyruvate + Glycine in the cytosol. MNXR95618_c, encoded by Soil522|Soil522.peg.3543 and Soil522|Soil522.peg.3543.
- H+ + CoA + Pyruvate + Flavodoxin (oxidized) - obsolete => CO2 + Acetyl-CoA + Flavodoxin (reduced) - obsolete in the cytosol. MNXR102515_c, encoded by Soil522|Soil522.peg.2698.
- H2O + Acetyl-CoA + 3-Methyl-2-oxobutanoate => H+ + CoA + 2 Isopropylmalate in the cytosol. MNXR132738_c, encoded by Soil522|Soil522.peg.3916 or Soil522|Soil522.peg.1577.
- 2 Isopropylmalate <=> 2-Isopropylmaleate + H2O in the cytosol. MNXR132709_c, encoded by Soil522|Soil522.peg.348 or Soil522|Soil522.peg.347 or (Soil522|Soil522.peg.348 and Soil522|Soil522.peg.347).
- 3-Carboxy-2-hydroxy-4-methylpentanoate <=> 2-Isopropylmaleate + H2O in the cytosol. MNXR100827_c, encoded by Soil522|Soil522.peg.347 or Soil522|Soil522.peg.348 or (Soil522|Soil522.peg.347 and Soil522|Soil522.peg.348).
- 3 Isopropylmalate <=> 2-Isopropylmaleate + H2O in the cytosol. MNXR141683_c, encoded by Soil522|Soil522.peg.348 or Soil522|Soil522.peg.347 or (Soil522|Soil522.peg.347 and Soil522|Soil522.peg.348).
- Acetyl-CoA + Carboxybiotin carboxyl carrier protein => Malonyl-CoA + Holo carboxylase in the cytosol. MNXR95220_c, encoded by Soil522|Soil522.peg.2598 and Soil522|Soil522.peg.2599.
- CoA + Malonate semialdehyde + NADP+ <=> H+ + Malonyl-CoA + NADPH in the cytosol. MNXR106663_c, encoded by Soil522|Soil522.peg.6006.
- Pyruvate + Malonyl-CoA <=> Acetyl-CoA + Oxaloacetate in the cytosol. MNXR106487_c, encoded by Soil522|Soil522.peg.4713.
- Acetyl-CoA => Malonyl-CoA in the cytosol. MNXR123189_c, encoded by Soil522|Soil522.peg.173.
- Acetyl-CoA + Malonyl-CoA <=> 2 Dodecanoyl ACP in the cytosol. R11671_c, encoded by Soil522|Soil522.peg.1006 or Soil522|Soil522.peg.1214 or Soil522|Soil522.peg.1005 or Soil522|Soil522.peg.1008 or Soil522|Soil522.peg.547 or Soil522|Soil522.peg.1004.
- Malonyl-[acyl-carrier protein] + Dodecanoyl ACP => CO2 + 3-Oxotetradecanoyl-[acyl-carrier protein] + Acyl carrier protein in the cytosol. MNXR109082_c, encoded by Soil522|Soil522.peg.1004 or (Soil522|Soil522.peg.4045 and Soil522|Soil522.peg.1008) or Soil522|Soil522.peg.547.
- Dodecanoyl ACP + Glycerol 3-phosphate => 1-dodecanoyl-sn-glycerol 3-phosphate + Acyl carrier protein in the cytosol. MNXR135825_c, encoded by Soil522|Soil522.peg.1003 and Soil522|Soil522.peg.257.
- NADP+ + 2 Dodecanoyl ACP <=> H+ + 2 Trans-Dodec-2-enoyl-[acyl-carrier protein] + NADPH in the cytosol. MNXR109081_c, encoded by Soil522|Soil522.peg.1006 or Soil522|Soil522.peg.1106 or Soil522|Soil522.peg.4744 or Soil522|Soil522.peg.5344 or Soil522|Soil522.peg.2078 or Soil522|Soil522.peg.1773 or Soil522|Soil522.peg.1214.
- 2 H+ + NADH + Trans-Dodec-2-enoyl-[acyl-carrier protein] => Dodecanoyl ACP + NAD+ in the cytosol. MNXR109080_c, encoded by Soil522|Soil522.peg.1214.
- CoA + ATP + malonate <=> Diphosphate + AMP + Malonyl-CoA in the cytosol. R12300_c, encoded by Soil522|Soil522.peg.3848.
- H2O + Acetyl-CoA + Pyruvate => H+ + CoA + (R)-citramalate in the cytosol. MNXR111048_c, encoded by Soil522|Soil522.peg.42.
- (R)-citramalate <=> H2O + Citraconate in the cytosol. MNXR108509_c, encoded by Soil522|Soil522.peg.347 or Soil522|Soil522.peg.348.
- Acetyl-CoA + D-Glucosamine 1-phosphate => H+ + CoA + N-acetyl-alpha-D-glucosamine 1-phosphate in the cytosol. MNXR109490_c, encoded by Soil522|Soil522.peg.4401.
- Chitobiose + Phosphate <=> 2 N Acetyl D glucosamine + N-acetyl-alpha-D-glucosamine 1-phosphate in the cytosol. MNXR113339_c, encoded by Soil522|Soil522.peg.406.
- N Acetyl D glucosamine <=> N-Acetyl-D-mannosamine in the cytosol. MNXR95247_c, encoded by Soil522|Soil522.peg.931.
- N-Acetyl-D-mannosamine + ATP => H+ + N-Acetyl-D-mannosamine 6-phosphate + ADP in the cytosol. MNXR95805_c, encoded by Soil522|Soil522.peg.3431.
- N-Acetyl-D-mannosamine 6-phosphate <=> N-Acetyl-D-glucosamine 6-phosphate in the cytosol. MNXR95804_c, no gene assigned.
- H2O + N-Acetyl-D-glucosamine 6-phosphate => Acetate + D-Glucosamine 6-phosphate in the cytosol. MNXR95528_c, encoded by Soil522|Soil522.peg.2585 or Soil522|Soil522.peg.3167.
- O-Acetyl-L-serine + Hydrogen sulfide <=> Acetate + L-Cysteine in the cytosol. MNXR97007_c, encoded by Soil522|Soil522.peg.890 or Soil522|Soil522.peg.5611 or Soil522|Soil522.peg.3534 or Soil522|Soil522.peg.4437 or Soil522|Soil522.peg.3989.
- L-Cysteine + O Acetyl L homoserine <=> H+ + Acetate + Cystathionine in the cytosol. MNXR134353_c, encoded by Soil522|Soil522.peg.1724.
- Thiosulfate + O-Acetyl-L-serine <=> H+ + S-Sulfo-L-cysteine + Acetate in the cytosol. MNXR95415_c, encoded by Soil522|Soil522.peg.4437 or Soil522|Soil522.peg.890 or Soil522|Soil522.peg.5611.
- S-Sulfo-L-cysteine + 2 Reduced glutathione => H+ + Sulfite + Oxidized glutathione + L-Cysteine in the cytosol. MNXR104299_c, no gene assigned.
- H+ + Oxidized glutathione + NADPH => NADP+ + 2 Reduced glutathione in the cytosol. MNXR100098_c, encoded by Soil522|Soil522.peg.2005 or Soil522|Soil522.peg.192.
- Methylglyoxal + Reduced glutathione => (R)-S-Lactoylglutathione in the cytosol. MNXR100355_c, encoded by Soil522|Soil522.peg.4860.
- (R)-S-Lactoylglutathione + H2O => H+ + D-Lactate + Reduced glutathione in the cytosol. MNXR100353_c, encoded by Soil522|Soil522.peg.1866.
- L-Lactate <=> D-Lactate in the cytosol. MNXR101281_c, no gene assigned.
- Adenosine 5'-phosphosulfate + 2 Reduced glutathione => 2 H+ + 3 Sulfite + AMP + Oxidized glutathione in the cytosol. MNXR100441_c, encoded by Soil522|Soil522.peg.4509.
- 2 Reduced glutathione + NAD+ <=> H+ + NADH + Oxidized glutathione in the cytosol. MNXR100097_c, encoded by Soil522|Soil522.peg.2005 or Soil522|Soil522.peg.192.
- Hydrogen peroxide + 2 Reduced glutathione => Oxidized glutathione + 2 H2O in the cytosol. MNXR100446_c, encoded by Soil522|Soil522.peg.3527 or Soil522|Soil522.peg.3231.
- IscS sulfur acceptor protein + L-Cysteine => IscS with bound sulfur + L-Alanine in the cytosol. MNXR100790_c, encoded by Soil522|Soil522.peg.1347 or Soil522|Soil522.peg.3741.
- H+ + IscS with bound sulfur + Dehydroglycine + ATP + NADPH + 1-deoxy-D-xylulose 5-phosphate => Diphosphate + CO2 + AMP + IscS sulfur acceptor protein + 2 H2O + NADP+ + 4-Methyl-5-(2-phosphoethyl)-thiazole in the cytosol. MNXR104861_c, encoded by Soil522|Soil522.peg.3741 or (Soil522|Soil522.peg.1347 and Soil522|Soil522.peg.5086 and Soil522|Soil522.peg.5087) or (Soil522|Soil522.peg.3741 and Soil522|Soil522.peg.5086 and Soil522|Soil522.peg.5087) or (Soil522|Soil522.peg.1347 and Soil522|Soil522.peg.5086 and Soil522|Soil522.peg.5087 and Soil522|Soil522.peg.5088) or (Soil522|Soil522.peg.3741 and Soil522|Soil522.peg.5086 and Soil522|Soil522.peg.5087 and Soil522|Soil522.peg.5088).
- Pyruvate + L-Serine <=> L-Alanine + Hydroxypyruvate in the cytosol. MNXR104504_c, encoded by Soil522|Soil522.peg.3543 and Soil522|Soil522.peg.3543.
- ATP + L-Alanine + UDP MurNAc => H+ + ADP + Phosphate + UDP-N-acetylmuramoyl-L-alanine in the cytosol. MNXR141984_c, encoded by Soil522|Soil522.peg.2541.
- Putrescine + Pyruvate <=> 2 L-Alanine + 4 Aminobutanal in the cytosol. MNXR111941_c, encoded by Soil522|Soil522.peg.3668.
- ATP + 2 L-Alanine + UDP-N-acetyl-alpha-D-muramate => H+ + UDP-N-acetyl-alpha-D-muramoyl-L-alanine + ADP + Phosphate in the cytosol. MNXR141024_c, encoded by Soil522|Soil522.peg.2541.
- UDP-N-acetyl-alpha-D-muramoyl-L-alanine + ATP + D-Glutamate => H+ + ADP + Phosphate + UDP-N-acetyl-alpha-D-muramoyl-L-alanyl-D-glutamate in the cytosol. MNXR105038_c, encoded by Soil522|Soil522.peg.632 or Soil522|Soil522.peg.1317.
- ATP + Meso-2,6-Diaminoheptanedioate + UDP-N-acetyl-alpha-D-muramoyl-L-alanyl-D-glutamate => H+ + UDP-N-acetylmuramoyl-L-alanyl-D-gamma-glutamyl-meso-2,6-diaminopimelate + ADP + Phosphate in the cytosol. MNXR107722_c, encoded by Soil522|Soil522.peg.1320 or Soil522|Soil522.peg.4930.
- Pyruvate + Taurine <=> 2 L-Alanine + sulfoacetaldehyde in the cytosol. MNXR109738_c, encoded by Soil522|Soil522.peg.5309.
- Malonate semialdehyde + 2 L-Alanine <=> Beta-Alanine + Pyruvate in the cytosol. MNXR95865_c, encoded by Soil522|Soil522.peg.2820 or Soil522|Soil522.peg.3668 or Soil522|Soil522.peg.5309.
- Beta-Alanine + ATP + (R)-Pantoate => H+ + Diphosphate + AMP + (R)-Pantothenate in the cytosol. MNXR102345_c, encoded by Soil522|Soil522.peg.250 or Soil522|Soil522.peg.318.
- ATP + (R)-Pantothenate => H+ + D-4'-Phosphopantothenate + ADP in the cytosol. MNXR103050_c, encoded by Soil522|Soil522.peg.4434.
- D-4'-Phosphopantothenate + L-Cysteine + CTP => H+ + CDP + N-((R)-4-Phosphopantothenoyl)-L-cysteine + Phosphate in the cytosol. MNXR103118_c, encoded by Soil522|Soil522.peg.958.
- ATP + CMP <=> CDP + ADP in the cytosol. MNXR97047_c, encoded by Soil522|Soil522.peg.250.
- H+ + CDP + Phosphoenolpyruvate => Pyruvate + CTP in the cytosol. MNXR103373_c, encoded by Soil522|Soil522.peg.2419.
- Pyruvate + ATP + Phosphate => H+ + Diphosphate + AMP + Phosphoenolpyruvate in the cytosol. MNXR103107_c, encoded by Soil522|Soil522.peg.2694.
- CO2 + H2O + Phosphoenolpyruvate => H+ + Oxaloacetate + Phosphate in the cytosol. MNXR103096_c, encoded by Soil522|Soil522.peg.4880.
- H+ + FAD + L-Malate <=> FADH2 + Oxaloacetate in the cytosol. MNXR97508_c, encoded by Soil522|Soil522.peg.5789.
- Oxaloacetate + Pretyrosine <=> L-Aspartate + Prephenate in the cytosol. MNXR107146_c, encoded by Soil522|Soil522.peg.287 or Soil522|Soil522.peg.2770.
- H2O + ATP + L-Glutamine + L-Aspartate => H+ + Diphosphate + AMP + L-Asparagine + L-Glutamate in the cytosol. MNXR96059_c, encoded by Soil522|Soil522.peg.2572.
- L-Asparagine + H2O => Ammonium + L-Aspartate in the cytosol. MNXR96056_c, encoded by Soil522|Soil522.peg.2497 or Soil522|Soil522.peg.2951 or Soil522|Soil522.peg.4651.
- Ammonium + ATP + L-Aspartate => H+ + Diphosphate + AMP + L-Asparagine in the cytosol. MNXR96060_c, encoded by Soil522|Soil522.peg.4651.
- L-Asparagine <=> H+ + L 3 Cyanoalanine + H2O in the cytosol. MNXR106897_c, encoded by Soil522|Soil522.peg.2765.
- H+ + L 3 Cyanoalanine + 2 H2O => 2 Ammonium + L-Aspartate in the cytosol. MNXR106553_c, encoded by Soil522|Soil522.peg.2765.
- H+ + L-Aspartate => CO2 + Beta-Alanine in the cytosol. MNXR96077_c, encoded by Soil522|Soil522.peg.319.
- Beta-Alanine + ATP + Pantoate => 2 H+ + Diphosphate + AMP + (R)-Pantothenate in the cytosol. MNXR141944_c, encoded by Soil522|Soil522.peg.318.
- Beta-Alanine + 2-Oxoglutarate <=> Malonate semialdehyde + 2 L-Glutamate in the cytosol. MNXR95862_c, encoded by Soil522|Soil522.peg.3664 or Soil522|Soil522.peg.3668 or Soil522|Soil522.peg.5309.
- CoA + Malonate semialdehyde + NAD+ => NADH + CO2 + Acetyl-CoA in the cytosol. MNXR101665_c, encoded by Soil522|Soil522.peg.1453.
- H2O + 2-Oxoglutarate + Acetyl-CoA <=> H+ + CoA + (2R)-homocitrate in the cytosol. MNXR106445_c, encoded by Soil522|Soil522.peg.3916 or Soil522|Soil522.peg.1577 or Soil522|Soil522.peg.42.
- (2R)-homocitrate => H2O + cis-homoaconitate in the cytosol. MNXR108174_c, encoded by Soil522|Soil522.peg.347.
- (1R,2S)-homoisocitrate <=> H2O + cis-homoaconitate in the cytosol. MNXR100552_c, encoded by Soil522|Soil522.peg.347.
- (2R)-homocitrate <=> (1R,2S)-homoisocitrate in the cytosol. MNXR113132_c, encoded by Soil522|Soil522.peg.347.
- NAD+ + (1R,2S)-homoisocitrate => NADH + CO2 + 2-oxoadipate in the cytosol. MNXR107239_c, encoded by Soil522|Soil522.peg.3915.
- CoA + 2-oxoadipate + NAD+ => NADH + CO2 + glutaryl-CoA in the cytosol. MNXR94818_c, encoded by Soil522|Soil522.peg.2005 or Soil522|Soil522.peg.192 or Soil522|Soil522.peg.2004 or Soil522|Soil522.peg.195 or Soil522|Soil522.peg.3902.
- 2 H+ + glutaryl-CoA + ETF-Oxidized => CO2 + Crotonoyl-CoA + ETF-Reduced in the cytosol. MNXR115932_c, encoded by Soil522|Soil522.peg.4712 or Soil522|Soil522.peg.2110.
- FAD + glutaryl-CoA => CO2 + Crotonoyl-CoA + FADH2 in the cytosol. MNXR100293_c, encoded by Soil522|Soil522.peg.4712 or Soil522|Soil522.peg.2110.
- NAD+ + (1R,2S)-homoisocitrate => H+ + NADH + oxalo-glutarate in the cytosol. MNXR138517_c, encoded by Soil522|Soil522.peg.3915.
- oxalo-glutarate => CO2 + 2-oxoadipate in the cytosol. MNXR102234_c, encoded by Soil522|Soil522.peg.3915.
- Acetyl-CoA + Glycine <=> L-2-Amino-3-oxobutanoate + CoA in the cytosol. MNXR100313_c, encoded by Soil522|Soil522.peg.2823.
- L-Allo-threonine + NADP+ <=> H+ + L-2-Amino-3-oxobutanoate + NADPH in the cytosol. MNXR96121_c, encoded by Soil522|Soil522.peg.5468 or Soil522|Soil522.peg.5484.
- CoA + Malonate semialdehyde + NADP+ <=> CO2 + Acetyl-CoA + NADPH in the cytosol. MNXR106650_c, encoded by Soil522|Soil522.peg.4692 or Soil522|Soil522.peg.1453.
- H+ + CoA + trans-homoaconitate <=> 2-Oxoglutarate + Acetyl-CoA in the cytosol. MNXR95653_c, encoded by Soil522|Soil522.peg.3916 or Soil522|Soil522.peg.1577.
- 2-Oxoglutarate + LL-2,6-Diaminoheptanedioate => H+ + H2O + L-Glutamate + 2,3,4,5-Tetrahydrodipicolinate in the cytosol. MNXR138205_c_2, encoded by Soil522|Soil522.peg.1291.
- ATP + L-Glutamate + Tetrahydrofolate <=> H+ + ADP + Phosphate + THF L glutamate in the cytosol. MNXR139015_c, encoded by Soil522|Soil522.peg.2542 and Soil522|Soil522.peg.2542.
- ATP + 5,6,7,8-Tetrahydrofolate + 2 L-Glutamate <=> ADP + Phosphate + THF L glutamate in the cytosol. MNXR139015_c, encoded by Soil522|Soil522.peg.2542.
- 2-Oxoglutarate + L-Phenylalanine <=> 3-phenyl-2-oxopropanoate + L-Glutamate in the cytosol. MNXR126234_c, encoded by Soil522|Soil522.peg.343.
- H+ + Prephenate <=> CO2 + 3-phenyl-2-oxopropanoate + H2O in the cytosol. MNXR126086_c, encoded by Soil522|Soil522.peg.2514.
- L-Glutamine + 2 β-D-fructofuranose 6-phosphate <=> D-Glucosamine 6-phosphate + 2 L-Glutamate in the cytosol. MNXR100107_c, encoded by Soil522|Soil522.peg.4890.
- D-Glucosamine 1-phosphate <=> D-Glucosamine 6-phosphate in the cytosol. MNXR102526_c, encoded by Soil522|Soil522.peg.4888.
- 2-Oxoglutarate + Taurine <=> sulfoacetaldehyde + 2 L-Glutamate in the cytosol. MNXR107118_c, encoded by Soil522|Soil522.peg.3664 or Soil522|Soil522.peg.3668 or Soil522|Soil522.peg.5309.
- H+ + sulfoacetaldehyde + NADPH => Isethionic acid + NADP+ in the cytosol. MNXR107610_c, encoded by Soil522|Soil522.peg.5823.
- Isethionic acid + Reduced FMN + O2 => H+ + Sulfite + FMN + H2O + Glycolaldehyde in the cytosol. MNXR99485_c, encoded by Soil522|Soil522.peg.880 or Soil522|Soil522.peg.882.
- 2 H+ + NADH + FMN => Reduced FMN + NAD+ in the cytosol. MNXR99607_c, encoded by Soil522|Soil522.peg.2876 or Soil522|Soil522.peg.2447 or Soil522|Soil522.peg.3435.
- 2 H+ + FMN + NADPH => Reduced FMN + NADP+ in the cytosol. MNXR99597_c, encoded by Soil522|Soil522.peg.883 or Soil522|Soil522.peg.3435.
- 2 H+ + FMN + NAD(P)H => Reduced FMN + NAD(P)+ in the cytosol. MNXR115881_c, encoded by Soil522|Soil522.peg.3435 or Soil522|Soil522.peg.2876 or Soil522|Soil522.peg.883.
- L-RHAMNOFURANOSE + NAD(P)+ => H+ + L-rhamnono-1,4-lactone + NAD(P)H in the cytosol. MNXR117383_c, encoded by Soil522|Soil522.peg.925.
- 2 H+ + 3 Hydroxy L 1 pyrroline 5 carboxylate + NAD(P)H => trans 4 Hydroxy L proline + NAD(P)+ in the cytosol. MNXR123789_c, encoded by Soil522|Soil522.peg.340.
- 2 D-Glucose 6-phosphate + NAD(P)+ <=> H+ + 6-phospho-D-glucono-1,5-lactone + NAD(P)H in the cytosol. MNXR118956_c, encoded by Soil522|Soil522.peg.3178 or Soil522|Soil522.peg.2122.
- H+ + Sulfur + NAD(P)H => NAD(P)+ + hydrogen sulfide in the cytosol. MNXR118754_c, encoded by Soil522|Soil522.peg.741.
- O-Phospho-L-serine + hydrogen sulfide => L-Cysteine + Phosphate in the cytosol. MNXR110957_c, encoded by Soil522|Soil522.peg.4437 or Soil522|Soil522.peg.890 or Soil522|Soil522.peg.3489 or Soil522|Soil522.peg.5611 or Soil522|Soil522.peg.3534 or Soil522|Soil522.peg.3989.
- L-Cysteine + O Acetyl L homoserine => H+ + Acetate + L-Cystathionine in the cytosol. MNXR95637_c, encoded by Soil522|Soil522.peg.3490.
- O-Acetyl-L-serine + L-Homocysteine <=> H+ + Acetate + L-Cystathionine in the cytosol. MNXR139782_c, encoded by Soil522|Soil522.peg.3489.
- Acetate + ATP <=> Diphosphate + acetyl AMP in the cytosol. MNXR105307_c, encoded by Soil522|Soil522.peg.4859.
- CoA + acetyl AMP <=> AMP + Acetyl-CoA in the cytosol. MNXR105304_c, encoded by Soil522|Soil522.peg.4859.
- O Acetyl L homoserine + L-selenocysteine <=> Acetate + L-selenocystathionine in the cytosol. MNXR95265_c, encoded by Soil522|Soil522.peg.1724 or Soil522|Soil522.peg.3490 or Soil522|Soil522.peg.1723.
- H2O + L-selenocystathionine <=> 2 Ammonium + Pyruvate + seleno-L-homocysteine in the cytosol. MNXR104316_c, encoded by Soil522|Soil522.peg.1724 or Soil522|Soil522.peg.3490 or Soil522|Soil522.peg.1723.
- H2O + Pyruvate + ATP => 2 H+ + AMP + Phosphoenolpyruvate + Phosphate in the cytosol. MNXR103140_c, encoded by Soil522|Soil522.peg.5936.
- Shikimate 5-phosphate + Phosphoenolpyruvate <=> 5-O-(1-Carboxyvinyl)-3-phosphoshikimate + Phosphate in the cytosol. MNXR103226_c, encoded by Soil522|Soil522.peg.4847.
- 5-O-(1-Carboxyvinyl)-3-phosphoshikimate => Chorismate + Phosphate in the cytosol. MNXR96709_c, encoded by Soil522|Soil522.peg.2086 or Soil522|Soil522.peg.278.
- Chorismate + L-Glutamine => H+ + Anthranilate + Pyruvate + L-Glutamate in the cytosol. MNXR95843_c, encoded by Soil522|Soil522.peg.281 or Soil522|Soil522.peg.4439 or Soil522|Soil522.peg.4638 or (Soil522|Soil522.peg.281 and Soil522|Soil522.peg.4439).
- H+ + Pyruvate + a [pyruvate dehydrogenase E2 protein] N6-lipoyl-L-lysine => CO2 + Pyruvate-dehydrogenase-acetylDHlipoyl in the cytosol. MNXR123105_c, encoded by Soil522|Soil522.peg.2002.
- CoA + Pyruvate-dehydrogenase-acetylDHlipoyl => a [pyruvate dehydrogenase E2 protein] N6-dihydrolipoyl-L-lysine + Acetyl-CoA in the cytosol. MNXR123104_c, encoded by Soil522|Soil522.peg.2004.
- a [pyruvate dehydrogenase E2 protein] N6-dihydrolipoyl-L-lysine + NAD+ => H+ + NADH + a [pyruvate dehydrogenase E2 protein] N6-lipoyl-L-lysine in the cytosol. MNXR123103_c, encoded by Soil522|Soil522.peg.192.
- (2R,3S)-2-methylisocitrate <=> Pyruvate + Succinate in the cytosol. MNXR101415_c, encoded by Soil522|Soil522.peg.2111.
- H+ + Pyruvate + O2 + Phosphate => CO2 + Hydrogen peroxide + Acetyl phosphate in the cytosol. MNXR106431_c, encoded by Soil522|Soil522.peg.3919.
- L-Lactate + NAD+ <=> H+ + NADH + Pyruvate in the cytosol. MNXR101040_c, encoded by Soil522|Soil522.peg.2590.
- H+ + NADH + Pyruvate => D-Lactate + NAD+ in the cytosol. MNXR101037_c, encoded by Soil522|Soil522.peg.236.
- D-Alanine + 2-Oxoglutarate <=> Pyruvate + D-Glutamate in the cytosol. MNXR95696_c, encoded by Soil522|Soil522.peg.2513.
- a ubiquinone + H2O + Pyruvate => CO2 + an ubiquinol + Acetate in the cytosol. MNXR116976_c, encoded by Soil522|Soil522.peg.3919.
- an ubiquinol + 2 Cytochromes-C-Oxidized <=> 2 H+ + a ubiquinone + 4 Ferrocytochrome C in the cytosol. MNXR139901_c, encoded by Soil522|Soil522.peg.1092.
- a ubiquinone + (S)-Dihydroorotate => an ubiquinol + Orotate in the cytosol. MNXR123304_c, encoded by Soil522|Soil522.peg.46.
- Menaquinone 6 + (S)-Dihydroorotate <=> Orotate + Menaquinol 6 in the cytosol. MNXR97419_c, encoded by Soil522|Soil522.peg.46.